Purine metabolism in Gardnerella vaginalis
Subsystem of 2702.498 (emmamglass/bacterialvaginosis_interactions), a genome-scale metabolic model of Gardnerella vaginalis. It holds 61 reactions and 53 genes.
The model file names no subsystems; reactions are grouped by the subsystem or pathway that their identifiers have in BiGG, VMH, KEGG or MetaCyc, so a group may be only a fragment of its pathway.
Gene identifiers with a prefix, such as prag:EKN56_03970, appear to be sequence matches in KEGG and can belong to other species.

1. Amp Phosphoribohydrolase, EC 3.2.2.4
   AMP + H2O <=> alpha-D-Ribose 5-phosphate + Adenine  (cytosol)
   Genes: prag:EKN56_03970

2. ADENPRIBOSYLTRAN-RXN, EC 2.4.2.7, 2.4.2.8
   PRPP + Adenine => PPi + AMP + H+  (cytosol)
   Genes: gva:HMPREF0424_1133 or gva:HMPREF0424_0834 or syf:Synpcc7942_2454

3. N-Ribosyladenine Ribohydrolase, EC 3.2.2.1, 3.2.2.7
   H2O + Adenosine <=> Adenine + beta-D-Ribofuranose  (cytosol)
   Genes: gvg:HMPREF0421_21146 or gva:HMPREF0424_0577

4. Inosinase, EC 3.2.2.1, 3.2.2.2
   H2O + Inosine <=> HYXN + beta-D-Ribofuranose  (cytosol)
   Genes: gvg:HMPREF0421_21146 or gva:HMPREF0424_0577

5. Hypoxanthine Phosphoribosyltransferase, EC 2.4.2.8
   HYXN + PRPP => PPi + H+ + IMP  (cytosol)
   Genes: gva:HMPREF0424_1133

6. ADENYLOSUCCINATE-SYNTHASE-RXN, EC 6.3.4.4
   GTP + L-Aspartate + IMP => Adenylosuccinate + Phosphate + GDP + 2 H+  (cytosol)
   Genes: gva:HMPREF0424_0115

7. 6-N-(1,2-dicarboxyethyl)AMP AMP-lyase, EC 4.3.2.2
   Adenylosuccinate <=> AMP + Fumarate  (cytosol)
   Genes: gva:HMPREF0424_0707

8. 6-N-(1,2-Dicarboxyethyl)Amp Amp-Lyase, EC 4.3.2.2
   SAICAR <=> Fumarate + AICAR  (cytosol)
   Genes: gva:HMPREF0424_0707

9. 10-Formyltetrahydrofolate:5'-phosphoribosyl-5-amino-4-, EC 2.1.2.3
   AICAR + 10-Formyltetrahydrofolate <=> FAICAR + Tetrahydrofolate  (cytosol)
   Genes: gva:HMPREF0424_0832

10. Phosphoribosylglycinamide Formyltransferase, EC 2.1.2.2
   10-Formyltetrahydrofolate + GAR <=> H+ + Tetrahydrofolate + N-Formyl-GAR  (cytosol)
   Genes: gva:HMPREF0424_1029

11. Phosphoribosylformylglycinamidine Synthase, EC 6.3.5.3
   N-Formyl-GAR + H2O + ATP + L-Glutamine => ADP + Phosphate + L-Glutamate + H+ + 5'-Phosphoribosylformylglycinamidine  (cytosol)
   Genes: gva:HMPREF0424_1031

12. Phosphoribosylformylglycinamidine Cyclo-Ligase, EC 6.3.3.1
   5'-Phosphoribosylformylglycinamidine + ATP <=> AIR + ADP + Phosphate + H+  (cytosol)
   Genes: gva:HMPREF0424_1033 or erm:EYR00_11420

13. 5-Amino-1-(5-Phospho-D-Ribosyl)Imidazole:Carbon-Dioxide Ligase (Adp-Forming), EC 6.3.4.18
   ATP + H2CO3 + AIR => 5-phosphoribosyl-5-carboxyaminoimidazole + ADP + Phosphate + 2 H+  (cytosol)
   Genes: gva:HMPREF0424_1039

14. IMP 1,2-hydrolase (decyclizing), EC 2.1.2.3, 3.5.4.10
   FAICAR => IMP + H2O  (cytosol)
   Genes: gva:HMPREF0424_0832

15. 5'-AMP nucleotidase, EC 3.1.3.5, 3.1.3.99
   H2O + IMP <=> Inosine + Phosphate  (cytosol)
   Genes: bana:BARAN1_0251

16. IMP dehydrogenase, EC 1.1.1.205
   H2O + NAD + IMP <=> NADH + H+ + XMP  (cytosol)
   Genes: gva:HMPREF0424_0814 or gvg:HMPREF0421_20943

17. Gmp Synthetase, EC 6.3.4.1, 6.3.5.2
   XMP + ATP + NH3 => GMP + PPi + AMP + 3 H+  (cytosol)
   Genes: gva:HMPREF0424_0626

18. Guanylate Kinase, EC 2.7.4.8
   ATP + H+ + GMP <=> ADP + GDP  (cytosol)
   Genes: gva:HMPREF0424_0915

19. 5'-AMP nucleotidase, EC 3.1.3.5
   H2O + GMP <=> Guanosine + Phosphate  (cytosol)
   Genes: bana:BARAN1_0251

20. Guanosine ribohydrolase, EC 3.2.2.1
   H2O + Guanosine <=> Guanine + beta-D-Ribofuranose  (cytosol)
   Genes: gvg:HMPREF0421_21146 or gva:HMPREF0424_0577

21. Diphosphate 5-Phospho-Alpha-D-Ribosyltransferase, EC 2.4.2.22, 2.4.2.7, 2.4.2.8
   Guanine + PRPP => PPi + H+ + GMP  (cytosol)
   Genes: gva:HMPREF0424_0364 or gva:HMPREF0424_1133 or gva:HMPREF0424_0834 or syf:Synpcc7942_2454

22. Guanine Deaminase, EC 3.5.4.3
   H2O + H+ + Guanine => NH3 + XAN  (cytosol)
   Genes: rru:Rru_A0650

23. Xmp:Pyrophosphate Phosphoribosyltransferase, EC 2.4.2.22, 2.4.2.8
   XAN + PRPP => PPi + H+ + XMP  (cytosol)
   Genes: gva:HMPREF0424_0364 or gva:HMPREF0424_1133

24. GMP synthase, EC 6.3.5.2
   H2O + ATP + L-Glutamine + XMP => PPi + AMP + L-Glutamate + 3 H+ + GMP  (cytosol)
   Genes: gva:HMPREF0424_0626

25. Xanthosine 5'-Phosphate Phosphohydrolase, EC 3.1.3.5
   H2O + XMP => Xanthosine + Phosphate  (cytosol)
   Genes: bana:BARAN1_0251

26. RXN0-363, EC 3.2.2.1, 3.2.2.8
   H2O + Xanthosine <=> D-Ribose + XAN  (cytosol)
   Genes: gvg:HMPREF0421_21146 or gva:HMPREF0424_0577

27. Adenylate Cyclase, Nucleus, EC 4.6.1.1
   ATP => cAMP + PPi + H+  (cytosol)
   Genes: ter:Tery_3412 or arp:NIES39_A07050 or aba:Acid345_2395 or same:SAMCFNEI73_pA0217

28. Guanylate Cyclase, Nucleus, EC 4.6.1.1, 4.6.1.2
   GTP => cGMP + PPi + H+  (cytosol)
   Genes: ter:Tery_3412 or arp:NIES39_A07050 or aba:Acid345_2395 or same:SAMCFNEI73_pA0217

29. 5-carboxyamino-1-(5-phospho-D-ribosyl)imidazole carboxymutase, EC 5.4.99.18
   5'-Phosphoribosyl-4-carboxy-5-aminoimidazole => 5-phosphoribosyl-5-carboxyaminoimidazole + H+  (cytosol)
   Genes: gva:HMPREF0424_1038

30. Sulfate Adenylyltransferase, EC 2.7.7.4
   APS + PPi => Sulfate + ATP  (cytosol)
   Genes: pmob:HG718_01310 or rpd:RPD_1153 or abq:ABAZ39_06030 or rpe:RPE_1761 or gak:X907_0578

31. Adenylylsulfate Kinase, EC 2.7.1.25
   ATP + APS <=> 3-phosphoadenylylsulfate + ADP + H+  (cytosol)
   Genes: pmob:HG718_01310 or rpd:RPD_1153 or abq:ABAZ39_06030 or rpe:RPE_1761 or gak:X907_0578

32. Phosphoribosylaminoimidazole-Succinocarboxamide Synthetase, EC 6.3.2.6
   ATP + L-Aspartate + 5'-Phosphoribosyl-4-carboxy-5-aminoimidazole => SAICAR + ADP + Phosphate + 2 H+  (cytosol)
   Genes: gva:HMPREF0424_1030

33. 2'-Deoxyguanosine 5'-diphosphate:oxidized-thioredoxin, EC 1.17.4.1
   GDP + trdrd <=> dGDP + H2O + trdox  (cytosol)
   Genes: gva:HMPREF0424_0176 or jpo:G7058_09485 or gvh:HMPREF9231_0189 or kcr:Kcr_0134

34. Dgmp Phosphotransferase, EC 2.7.4.12, 2.7.4.8
   dGMP + ATP + H+ <=> ADP + dGDP  (cytosol)
   Genes: gva:HMPREF0424_0915

35. dATP:pyruvate O2-phosphotransferase, EC 2.7.1.40
   Phosphoenolpyruvate + H+ + dGDP <=> Pyruvate + dGTP  (cytosol)
   Genes: gva:HMPREF0424_0607

36. GTP:pyruvate 2-O-phosphotransferase, EC 2.7.1.40
   GDP + Phosphoenolpyruvate + H+ <=> Pyruvate + GTP  (cytosol)
   Genes: gva:HMPREF0424_0607

37. dATP:pyruvate 2-O-phosphotransferase, EC 2.7.1.40
   Phosphoenolpyruvate + H+ + dADP <=> dATP + Pyruvate  (cytosol)
   Genes: gva:HMPREF0424_0607

38. dGTP triphosphohydrolase, EC 3.1.5.1
   dGTP + H2O <=> Deoxyguanosine + Triphosphate + H+  (cytosol)
   Genes: gva:HMPREF0424_1051

39. 2'-Deoxyguanosine 5'-triphosphate diphosphohydrolase, EC 3.6.1.-, 3.6.1.19
   H2O + dGTP => PPi + 2 H+ + dGMP  (cytosol)
   Genes: gva:HMPREF0424_0340 or cst:CLOST_0588

40. 2'-Deoxyguanosine 5'-monophosphate phosphohydrolase, EC 3.1.3.5
   H2O + dGMP => Phosphate + Deoxyguanosine  (cytosol)
   Genes: bana:BARAN1_0251

41. 2'-Deoxyadenosine 5'-diphosphate:oxidized-thioredoxin, EC 1.17.4.1
   ADP + trdrd <=> dADP + H2O + trdox  (cytosol)
   Genes: gva:HMPREF0424_0176 or jpo:G7058_09485 or gvh:HMPREF9231_0189 or kcr:Kcr_0134

42. Atp:Damp Phosphotransferase, EC 2.7.4.11, 2.7.4.3
   ATP + H+ + dAMP <=> ADP + dADP  (cytosol)
   Genes: gva:HMPREF0424_0272

43. APS:ATP adenylyltransferase, EC 2.7.7.53
   ATP + APS => AppppA + Sulfate + H+  (cytosol)
   Genes: noy:EXE57_16890

44. P1,P4-Bis(5'-Adenosyl)-Tetraphosphate Adenylohydrolase, EC 3.6.1.17, 3.6.1.61
   H2O + AppppA <=> ATP + AMP + H+  (cytosol)
   Genes: pas:Pars_2202

45. ADP:ATP adenylyltransferase, EC 2.7.7.53
   ATP + ADP => Phosphate + H+ + AppppA  (cytosol)
   Genes: noy:EXE57_16890

46. Gtp Diphosphokinase, EC 2.7.6.5
   ATP + GTP <=> Guanosine 5'-triphosphate,3'-diphosphate + AMP + 2 H+  (cytosol)
   Genes: gva:HMPREF0424_0704 or gvh:HMPREF9231_0300 or gva:HMPREF0424_1091

47. Guanosine-5'-Triphosphate,3'-Diphosphate Pyrophosphatase, EC 3.6.1.11, 3.6.1.40
   H2O + Guanosine 5'-triphosphate,3'-diphosphate => Phosphate + H+ + Guanosine 3',5'-bis(diphosphate)  (cytosol)
   Genes: gva:HMPREF0424_0667

48. Guanosine-3',5'-bis(diphosphate) 3'-pyrophosphohydrolase, EC 3.1.7.2
   Guanosine 3',5'-bis(diphosphate) + H2O => PPi + GDP  (cytosol)
   Genes: gva:HMPREF0424_0704

49. 3.6.4.9-RXN, EC 3.6.1.15, 3.6.1.3, 3.6.1.5
   H2O + ATP => ADP + Phosphate + H+  (cytosol)
   Genes: cki:Calkr_2296 or saf:SULAZ_1426 or opr:Ocepr_0567 or sta:STHERM_c14920

50. 1-(5'-Phosphoribosyl)-5-Amino-4-Imidazolecarboxamide:Pyrophosphate Phosphoribosyltransferase, EC 2.4.2.7
   5-Amino-4-imidazolecarboxyamide + PRPP => AICAR + PPi + H+  (cytosol)
   Genes: gva:HMPREF0424_0834 or syf:Synpcc7942_2454

51. 2'-Deoxyinosine-5'-triphosphate pyrophosphohydrolase, EC 3.6.1.-, 3.6.1.19
   dITP + H2O => dIMP + PPi + 2 H+  (cytosol)
   Genes: gva:HMPREF0424_0340 or cst:CLOST_0588

52. GTP diphosphohydrolase (diphosphate-forming), EC 3.6.1.19, 3.6.1.8
   H2O + GTP => PPi + 2 H+ + GMP  (cytosol)
   Genes: gva:HMPREF0424_0340 or cst:CLOST_0588

53. Inosine 5'-triphosphate pyrophosphohydrolase, EC 3.6.1.-, 3.6.1.19, 3.6.1.8
   ITP + H2O => PPi + 2 H+ + IMP  (cytosol)
   Genes: gva:HMPREF0424_0340 or cst:CLOST_0588

54. 5'-Nucleotidase, EC 3.1.3.5
   H2O + AMP => Adenosine + Phosphate  (cytosol)
   Genes: bana:BARAN1_0251

55. 2'-Deoxyadenosine 5'-monophosphate phosphohydrolase, EC 3.1.3.5
   dAMP + H2O => Deoxyadenosine + Phosphate  (cytosol)
   Genes: bana:BARAN1_0251

56. Glutamine Ribosylpyrophosphate 5-Phosphate Amidotransferase, EC 2.4.2.14
   H2O + L-Glutamine + PRPP => 5-Phosphoribosylamine + PPi + L-Glutamate + H+  (cytosol)
   Genes: gva:HMPREF0424_1032

57. Phosphoribosylglycinamide Synthetase, EC 6.3.4.13
   ATP + Glycine + 5-Phosphoribosylamine => GAR + ADP + Phosphate + H+  (cytosol)
   Genes: gva:HMPREF0424_1034

58. Adenylokinase, EC 2.7.4.3
   ATP + AMP + H+ <=> 2 ADP  (cytosol)
   Genes: gva:HMPREF0424_0272

59. P1,P4-Bis(5'-nucleosyl)-tetraphosphate nucleotidohydrolase, EC 3.6.1.17
   XppppX + H2O => H+ + XMP + XTP  (cytosol)
   Genes: pas:Pars_2202

60. XTP pyrophosphohydrolase, EC 3.6.1.-, 3.6.1.19, 3.6.1.66
   XTP + H2O => PPi + 2 H+ + XMP  (cytosol)
   Genes: gva:HMPREF0424_0340 or cst:CLOST_0588

61. Bis(5'-Nucleosyl)-Tetraphosphatase (Asymmetrical), EC 3.6.1.17
   GppppG + H2O => GTP + H+ + GMP  (cytosol)
   Genes: pas:Pars_2202

Genes: prag:EKN56_03970, ter:Tery_3412, arp:NIES39_A07050, aba:Acid345_2395, same:SAMCFNEI73_pA0217, gva:HMPREF0424_0626, gva:HMPREF0424_0364, gva:HMPREF0424_1133, gva:HMPREF0424_0834, syf:Synpcc7942_2454, gva:HMPREF0424_1038, pmob:HG718_01310, rpd:RPD_1153, abq:ABAZ39_06030, rpe:RPE_1761, gak:X907_0578, gva:HMPREF0424_1030, gva:HMPREF0424_0832, gva:HMPREF0424_0176, jpo:G7058_09485, gvh:HMPREF9231_0189, kcr:Kcr_0134, noy:EXE57_16890, gva:HMPREF0424_0704, gvh:HMPREF9231_0300, gva:HMPREF0424_1091, gva:HMPREF0424_0115, gva:HMPREF0424_0915, cki:Calkr_2296, saf:SULAZ_1426, opr:Ocepr_0567, sta:STHERM_c14920, gva:HMPREF0424_1051, gva:HMPREF0424_0607, gva:HMPREF0424_1033, erm:EYR00_11420, gva:HMPREF0424_0340, cst:CLOST_0588, bana:BARAN1_0251, gva:HMPREF0424_1032, gva:HMPREF0424_0272, gva:HMPREF0424_1031, gva:HMPREF0424_1034, gva:HMPREF0424_0707, gva:HMPREF0424_0814, gvg:HMPREF0421_20943, rru:Rru_A0650, gva:HMPREF0424_1039, pas:Pars_2202, gvg:HMPREF0421_21146, gva:HMPREF0424_0577, gva:HMPREF0424_0667, gva:HMPREF0424_1029